ethanol degradation I in an organism or community that the file does not name
Subsystem of GCA_014131695.1 (dienerlab/2026_strain_course), a genome-scale metabolic model of an organism or community that the file does not name. It holds 20 reactions and 10 genes.

1. Ethanol:NAD+ oxidoreductase (rxn00543_c0), EC 1.1.1.1
   NAD + Ethanol <-> H+ + NADH + Acetaldehyde  (cytosol)
   Genes: CP036346_1_1052 or CP036346_1_2607
   KEGG R00754; MetaNetX MNXR95725

2. acetaldehyde:NAD+ oxidoreductase (CoA-acetylating) (rxn00171_c0), EC 1.2.1.10
   NAD + CoA + Acetaldehyde <-> H+ + NADH + Acetyl-CoA  (cytosol)
   Genes: CP036346_1_2607
   KEGG R00228; MetaNetX MNXR95210

3. Glycerol:NAD+ oxidoreductase (rxn00763_c0), EC 1.1.1.1
   NAD + Glycerol <-> H+ + NADH + D-Glyceraldehyde  (cytosol)
   Genes: CP036346_1_1052 or CP036346_1_1631 or CP036346_1_1653 or CP036346_1_1708 or CP036346_1_2367 or CP036346_1_2369 or CP036346_1_2607 or CP036346_1_593 or CP036346_1_594 or CP036346_1_595
   KEGG R01036; MetaNetX MNXR95709

4. butanal:NAD+ oxidoreductase (CoA-acylating) (rxn00869_c0), EC 1.2.1.10
   NAD + CoA + Butanal <-> H+ + NADH + Butyryl-CoA  (cytosol)
   Genes: CP036346_1_2607
   KEGG R01172; MetaNetX MNXR96320

5. Retinol:NAD+ oxidoreductase (rxn01530_c0), EC 1.1.1.1
   NAD + Retinol <-> H+ + NADH + Retinal  (cytosol)
   Genes: CP036346_1_1052 or CP036346_1_2607
   KEGG R02124; MetaNetX MNXR103439

6. (R)-Mevalonate:NAD+ oxidoreductase (rxn01608_c0), EC 1.1.1.1
   NADH + Mevaldate -> NAD + Mevalonic acid  (cytosol)
   Genes: CP036346_1_1052 or CP036346_1_2607
   KEGG R02246; MetaNetX MNXR107403

7. Propane-1,3-diol:NAD+ 1-oxidoreductase (rxn01710_c0), EC 1.1.1.1
   H+ + NADH + Propanal <-> NAD + Optal  (cytosol)
   Genes: CP036346_1_1052 or CP036346_1_2607
   KEGG R02377; MetaNetX MNXR95727

8. Phenylethylalcohol:NAD+ oxidoreductase (rxn01902_c0), EC 1.1.1.1
   NAD + 2-phenylethanol <-> H+ + NADH + alpha-Tolualdehyde  (cytosol)
   Genes: CP036346_1_1052 or CP036346_1_2607
   KEGG R02611; MetaNetX MNXR95722

9. 4-Hydroxyphenylethanol:NAD+ oxidoreductase (rxn02996_c0), EC 1.1.1.1
   NAD + Tyrosol <-> H+ + NADH + 4-Hydroxyphenylacetaldehyde  (cytosol)
   Genes: CP036346_1_1052 or CP036346_1_2607
   KEGG R04304; MetaNetX MNXR108795

10. rxn03282 (rxn03282_c0), EC 1.1.1.1
   NAD + 5beta-Cholestane-3alpha,7alpha,26-triol <-> H+ + NADH + 3alpha,7alpha-Dihydroxy-5beta-cholestan-26-al  (cytosol)
   Genes: CP036346_1_1052 or CP036346_1_2607
   KEGG R04805; MetaNetX MNXR109129

11. 3,4-Dihydroxyphenylethyleneglycol:NAD+ oxidoreductase (rxn03333_c0), EC 1.1.1.1
   NAD + 3,4-Dihydroxyphenylethyleneglycol <-> H+ + NADH + 3,4-Dihydroxymandelaldehyde  (cytosol)
   Genes: CP036346_1_1052 or CP036346_1_2607
   KEGG R04880; MetaNetX MNXR94833

12. 3-Methylbutanol:NAD(P) oxidoreductase (rxn03955_c0), EC 1.1.1.1
   NAD + Isoamyl alcohol <-> H+ + NADH + 3-Methylbutanal  (cytosol)
   Genes: CP036346_1_1052 or CP036346_1_2607
   MetaNetX MNXR95720

13. 1-hydroxymethylnaphthalene:NAD+ oxidoreductase (rxn04726_c0), EC 1.1.1.1
   NAD + 1-Naphthalenemethanol <-> H+ + NADH + 1-Naphthaldehyde  (cytosol)
   Genes: CP036346_1_1052 or CP036346_1_2607
   KEGG R06917; MetaNetX MNXR110642

14. (2-naphthyl)methanol:NAD+ oxidoreductase (rxn04736_c0), EC 1.1.1.1
   NAD + (2-Naphthyl)methanol <-> H+ + NADH + 2-Naphthaldehyde  (cytosol)
   Genes: CP036346_1_1052 or CP036346_1_2607
   KEGG R06927; MetaNetX MNXR110652

15. Trichloroethanol:NAD+ oxidoreductase (rxn04908_c0), EC 1.1.1.1
   H+ + NADH + Chloral hydrate -> H2O + NAD + Trichloroethanol  (cytosol)
   Genes: CP036346_1_1052 or CP036346_1_2607
   KEGG R07105; MetaNetX MNXR110813

16. alcophosphamide:NAD+ oxidoreductase (rxn11809_c0), EC 1.1.1.1
   H+ + NADH + Aldophosphamide <-> NAD + Alcophosphamide  (cytosol)
   Genes: CP036346_1_1052 or CP036346_1_2607
   KEGG R08281; MetaNetX MNXR111836

17. 2-phenyl-1,3-propanediol monocarbamate:NAD+ oxidoreductase (rxn11834_c0), EC 1.1.1.1
   NAD + 2-Phenyl-1,3-propanediol monocarbamate <-> H+ + NADH + 3-Carbamoyl-2-phenylpropionaldehyde  (cytosol)
   Genes: CP036346_1_1052 or CP036346_1_2607
   KEGG R08306; MetaNetX MNXR111858

18. 4-hydroxy-5-phenyltetrahydro-1,3-oxazin-2-one:NAD+ oxidoreductase (rxn11838_c0), EC 1.1.1.1
   NAD + 4-Hydroxy-5-phenyltetrahydro-1,3-oxazin-2-one <-> H+ + NADH + 5-Phenyl-1,3-oxazinane-2,4-dione  (cytosol)
   Genes: CP036346_1_1052 or CP036346_1_2607
   KEGG R08310; MetaNetX MNXR111862

19. trans-3-Chloro-2-propene-1-ol:NAD+ oxidoreductase (rxn14054_c0), EC 1.1.1.1
   NAD + trans-3-Chloro-2-propene-1-ol <-> H+ + NADH + 3-Chloroallyl aldehyde  (cytosol)
   Genes: CP036346_1_1052 or CP036346_1_2607
   KEGG R05233; MetaNetX MNXR109409

20. cis-3-Chloro-2-propene-1-ol:NAD+ oxidoreductase (rxn14089_c0), EC 1.1.1.1
   NAD + cis-3-Chloro-2-propene-1-ol <-> H+ + NADH + cis-3-Chloroallyl aldehyde  (cytosol)
   Genes: CP036346_1_1052 or CP036346_1_2607
   KEGG R05234; MetaNetX MNXR109410